GCA_051201525.1 (dienerlab/2026_strain_course): gallate degradation III (anaerobic)
Organism: an organism or community that the file does not name
8 reactions and 6 genes.

reaction | equation | compartment | EC | gene rule | PMID
rxn00225_c0: ATP:acetate phosphotransferase | ATP + Acetate <-> ADP + Acetylphosphate | cytosol | 2.7.2.1 | CP170812_1_643 | -
rxn00173_c0: acetyl-CoA:phosphate acetyltransferase | Phosphate + Acetyl-CoA <-> CoA + Acetylphosphate | cytosol | 2.3.1.8 | CP170812_1_2039 | -
rxn00985_c0: ATP:propanoate phosphotransferase | ATP + Propionate <-> ADP + Propionyl phosphate | cytosol | 2.7.2.15, 2.7.2.1 | CP170812_1_643 | -
rxn02167_c0: (S)-3-Hydroxybutanoyl-CoA hydro-lyase | (S)-3-Hydroxybutyryl-CoA <-> H2O + Crotonyl-CoA | cytosol | 4.2.1.150 | CP170812_1_1182 | -
rxn02168_c0: (3R)-3-Hydroxybutanoyl-CoA hydro-lyase | (R)-3-Hydroxybutanoyl-CoA <-> H2O + Crotonyl-CoA | cytosol | 4.2.1.150 | CP170812_1_1182 | -
rxn03874_c0: rxn03874 | H2O + H+ + Crotonyl-CoA <-> 3-Hydroxybutanoyl-CoA | cytosol | 4.2.1.150 | CP170812_1_1182 | -
rxn90001_c0: Butyryl-CoA dehydrogenase (Etf complex) | 2 NADH + Crotonyl-CoA + 2 Oxidizedferredoxin -> 2 NAD + Butyryl-CoA + 2 Reducedferredoxin | cytosol | 1.3.1.109 | CP170812_1_1185 or CP170812_1_1186 | -
rxn00875_c0: Butanoyl-CoA:acetate CoA-transferase | Acetate + Butyryl-CoA <-> Acetyl-CoA + Butyrate | cytosol | 2.8.3.8 | CP170812_1_1179 | -